Propanoate metabolism - Labrenzia sp. CP4
KEGG pathway lap00640
Organism: Labrenzia sp. CP4 (Prokaryotes > Bacteria > Alphaproteobacteria > Labrenzia)
Projected from a reference pathway through KEGG orthologs, so not all of it need apply to this organism.
Class: Metabolism > Carbohydrate metabolism

## Propanoyl-CoA metabolism, propanoyl-CoA => succinyl-CoA (module M00741, complete in this genome)
(1) Propanoyl-CoA => (S)-Methylmalonyl-CoA. ATP + Propanoyl-CoA + HCO3- <=> ADP + Orthophosphate + (S)-Methylmalonyl-CoA (R01859, EC 6.4.1.3). Catalysed by propionyl-CoA carboxylase alpha subunit: ACP90_12920; propionyl-CoA carboxylase beta subunit: ACP90_12900.
(2) (S)-Methylmalonyl-CoA <=> (R)-Methylmalonyl-CoA. (R)-Methylmalonyl-CoA <=> (S)-Methylmalonyl-CoA (R02765, EC 5.1.99.1). Catalysed by methylmalonyl-CoA/ethylmalonyl-CoA epimerase: ACP90_13755.
(3) (R)-Methylmalonyl-CoA <=> Succinyl-CoA (R00833, EC 5.4.99.2). Catalysed by methylmalonyl-CoA mutase: ACP90_11655, ACP90_11660.

## Further reactions
- Propenoyl-CoA <=> 3-Hydroxypropionyl-CoA. 3-Hydroxypropionyl-CoA <=> Propenoyl-CoA + H2O (R03045, EC 4.2.1.17). Catalysed by enoyl-CoA hydratase: ACP90_26290; 3-hydroxyacyl-CoA dehydrogenase / enoyl-CoA hydratase / 3-hydroxybutyryl-CoA epimerase: ACP90_21660.
- 3-Oxopropanoate => Acetyl-CoA. 3-Oxopropanoate + CoA + NAD+ <=> Acetyl-CoA + CO2 + NADH + H+ (R00705, EC 1.2.1.18, 1.2.1.27). Catalysed by malonate-semialdehyde dehydrogenase (acetylating) / methylmalonate-semialdehyde dehydrogenase: ACP90_16580.
- 3-Oxopropanoate => Acetyl-CoA. 3-Oxopropanoate + CoA + NADP+ <=> Acetyl-CoA + CO2 + NADPH + H+ (R00706, EC 1.2.1.18). Catalysed by malonate-semialdehyde dehydrogenase (acetylating) / methylmalonate-semialdehyde dehydrogenase: ACP90_16580.
- (Z)-But-2-ene-1,2,3-tricarboxylate <=> (2S,3R)-3-Hydroxybutane-1,2,3-tricarboxylate. (2S,3R)-3-Hydroxybutane-1,2,3-tricarboxylate <=> (Z)-But-2-ene-1,2,3-tricarboxylate + H2O (R04425, EC 4.2.1.99). Catalysed by aconitate hydratase 2 / 2-methylisocitrate dehydratase: ACP90_02315.
- (2S,3R)-3-Hydroxybutane-1,2,3-tricarboxylate <=> Succinate. (2S,3R)-3-Hydroxybutane-1,2,3-tricarboxylate <=> Pyruvate + Succinate (R00409, EC 4.1.3.30). Catalysed by methylisocitrate lyase: prpB (ACP90_04030).
- Propanoyl-CoA <=> Propionyladenylate. Propionyladenylate + CoA <=> AMP + Propanoyl-CoA (R00926, EC 6.2.1.1, 6.2.1.17). Catalysed by acetyl-CoA synthetase: ACP90_00985, ACP90_03090, ACP90_02520; propionyl-CoA synthetase: prpE (ACP90_04670).
- Propionyladenylate <=> Propanoate. ATP + Propanoate <=> Diphosphate + Propionyladenylate (R01354, EC 6.2.1.1, 6.2.1.17). Catalysed by acetyl-CoA synthetase: ACP90_00985, ACP90_03090, ACP90_02520; propionyl-CoA synthetase: prpE.
- Enzyme N6-(dihydrolipoyl)lysine => Enzyme N6-(lipoyl)lysine. Enzyme N6-(dihydrolipoyl)lysine + NAD+ <=> Enzyme N6-(lipoyl)lysine + NADH + H+ (R07618, EC 1.8.1.4). Catalysed by dihydrolipoyl dehydrogenase: ACP90_25605, ACP90_14370.
- Propanoate <=> Propanoyl-CoA. Acetyl-CoA + Propanoate <=> Acetate + Propanoyl-CoA (R00928, EC 2.8.3.1). Catalysed by propionate CoA-transferase: ACP90_03195.
- Propanoate <=> Propanoyl phosphate. ATP + Propanoate <=> ADP + Propanoyl phosphate (R01353, EC 2.7.2.1). Catalysed by acetate kinase: ACP90_24390.
- Propenoyl-CoA => Propanoyl-CoA. Propanoyl-CoA + NADP+ <=> Propenoyl-CoA + NADPH + H+ (R00919, EC 1.3.1.-). Catalysed by acrylyl-CoA reductase (NADPH): ACP90_01585.
- 3-Oxopropanoate <=> beta-Alanine. L-Alanine + 3-Oxopropanoate <=> Pyruvate + beta-Alanine (R00907, EC 2.6.1.18). Catalysed by beta-alanine--pyruvate transaminase: ACP90_27300, ACP90_18700, ACP90_14505.
- Acetyl-CoA => Malonyl-CoA. ATP + Acetyl-CoA + HCO3- <=> ADP + Orthophosphate + Malonyl-CoA (R00742, EC 6.4.1.2). Catalysed by acetyl-CoA carboxylase, biotin carboxylase subunit: ACP90_13485; acetyl-CoA carboxylase carboxyl transferase subunit alpha: ACP90_02595; acetyl-CoA carboxylase carboxyl transferase subunit beta: ACP90_00695; acetyl-CoA carboxylase biotin carboxyl carrier protein: ACP90_13490.
- Malonyl-CoA => Acetyl-CoA. Malonyl-CoA <=> Acetyl-CoA + CO2 (R00233, EC 4.1.1.9). Catalysed by malonyl-CoA decarboxylase: ACP90_22515, ACP90_09810.
- (S)-Methylmalonate semialdehyde => Propanoyl-CoA. (S)-Methylmalonate semialdehyde + CoA + NAD+ <=> Propanoyl-CoA + CO2 + NADH + H+ (R00935, EC 1.2.1.27). Catalysed by malonate-semialdehyde dehydrogenase (acetylating) / methylmalonate-semialdehyde dehydrogenase: ACP90_16580.
- Succinate <=> Succinyl-CoA. ATP + Succinate + CoA <=> ADP + Orthophosphate + Succinyl-CoA (R00405, EC 6.2.1.5). Catalysed by succinyl-CoA synthetase alpha subunit: ACP90_25635; succinyl-CoA synthetase beta subunit: sucC (ACP90_25645).
- Glycerone phosphate => Methylglyoxal. Glycerone phosphate <=> Methylglyoxal + Orthophosphate (R01016, EC 4.2.3.3). Catalysed by methylglyoxal synthase: ACP90_24515.
- Methylglyoxal => Hydroxyacetone. Methylglyoxal + NADH + H+ <=> Hydroxyacetone + NAD+ (R10718, EC 1.1.1.-). Catalysed by methylglyoxal reductase: ACP90_04115.
- (S)-Lactate <=> Lactoyl-CoA. Lactoyl-CoA + Propanoate <=> (S)-Lactate + Propanoyl-CoA (R01449, EC 2.8.3.1). Catalysed by propionate CoA-transferase: ACP90_03195.

## Compounds on the reference map, across all species
Acetyl-CoA; Succinate; Thiamin diphosphate; Malonyl-CoA; Succinyl-CoA; beta-Alanine; Propanoyl-CoA; 2-Oxobutanoate; Glycerone phosphate; Propanoate; (S)-Lactate; 3-Oxopropanoate; (S)-Lactaldehyde; Propanal; Acrylic acid; Methylglyoxal; Propane-1,2-diol; (S)-Methylmalonyl-CoA; Propynoate; Lactoyl-CoA; Propenoyl-CoA; 3-Hydroxypropanoate; (R)-Methylmalonyl-CoA; Methylmalonate; 2-Methylcitrate; beta-Alanyl-CoA; Propanoyl phosphate; (Z)-But-2-ene-1,2,3-tricarboxylate; (2S,3R)-3-Hydroxybutane-1,2,3-tricarboxylate; Hydroxyacetone; 3-Hydroxypropionyl-CoA; Propane-1-ol; Propionyladenylate; 2-Hydroxybutanoic acid; 3-Oxopropionyl-CoA; (S)-Methylmalonate semialdehyde; Enzyme N6-(lipoyl)lysine; Enzyme N6-(dihydrolipoyl)lysine; 2-(alpha-Hydroxypropyl)thiamine diphosphate; Enzyme N6-(S-propyldihydrolipoyl)lysine; 2-Methyl-trans-aconitate

## Modules complete in this genome
- Propanoyl-CoA metabolism, propanoyl-CoA => succinyl-CoA (M00741)

## Related pathways
- Glycolysis / Gluconeogenesis; Citrate cycle (TCA cycle); Glycine, serine and threonine metabolism; Cysteine and methionine metabolism; Valine, leucine and isoleucine degradation; beta-Alanine metabolism; Pyruvate metabolism; C5-Branched dibasic acid metabolism; Pantothenate and CoA biosynthesis
